# Carbon fixation in photosynthetic organisms - Klebsiella pneumoniae subsp. pneumoniae KPR0928
KEGG pathway kpq00710
Organism: Klebsiella pneumoniae subsp. pneumoniae KPR0928 (Prokaryotes > Bacteria > Enterobacteria > Klebsiella)
Projected from a reference pathway through KEGG orthologs, so not all of it need apply to this organism.
Class: Metabolism > Energy metabolism

CAM (Crassulacean acid metabolism), dark (module M00168, complete in this genome):
Step 1: Phosphoenolpyruvate + CO2 => Oxaloacetate. Orthophosphate + Oxaloacetate <=> H2O + Phosphoenolpyruvate + CO2 (R00345, EC 4.1.1.31). Catalysed by phosphoenolpyruvate carboxylase: KPR0928_00500.
Step 2: Oxaloacetate => (S)-Malate. (S)-Malate + NAD+ <=> Oxaloacetate + NADH + H+ (R00342, EC 1.1.1.37). Catalysed by malate dehydrogenase: KPR0928_23280.

Reductive pentose phosphate cycle (Calvin cycle) (module M00165, partly present):
Step 1: CO2 + D-Ribulose 1,5-bisphosphate => 3-Phospho-D-glycerate. Reaction R00024. No gene is listed for this step.
Step 2: 3-Phospho-D-glycerate => 3-Phospho-D-glyceroyl phosphate. ATP + 3-Phospho-D-glycerate <=> ADP + 3-Phospho-D-glyceroyl phosphate (R01512, EC 2.7.2.3). Catalysed by phosphoglycerate kinase: KPR0928_21530.
Step 3: 3-Phospho-D-glyceroyl phosphate => D-Glyceraldehyde 3-phosphate. D-Glyceraldehyde 3-phosphate + Orthophosphate + NAD+ <=> 3-Phospho-D-glyceroyl phosphate + NADH + H+ (R01061, EC 1.2.1.12). Catalysed by glyceraldehyde 3-phosphate dehydrogenase (phosphorylating): KPR0928_10505, KPR0928_12040, KPR0928_13205.
Step 4: D-Glyceraldehyde 3-phosphate <=> Glycerone phosphate (R01015, EC 5.3.1.1). Catalysed by triosephosphate isomerase (TIM): KPR0928_25225.
Step 5: D-Glyceraldehyde 3-phosphate + Glycerone phosphate => D-Fructose 1,6-bisphosphate. D-Fructose 1,6-bisphosphate <=> Glycerone phosphate + D-Glyceraldehyde 3-phosphate (R01068, EC 4.1.2.13). Catalysed by fructose-bisphosphate aldolase, class II: KPR0928_00250, KPR0928_05370, KPR0928_21525; fructose-bisphosphate aldolase, class I: KPR0928_17655.
Step 6: D-Fructose 1,6-bisphosphate => D-Fructose 6-phosphate. D-Fructose 1,6-bisphosphate + H2O <=> D-Fructose 6-phosphate + Orthophosphate (R00762, EC 3.1.3.11). Catalysed by fructose-1,6-bisphosphatase II: KPR0928_25205; fructose-1,6-bisphosphatase I: KPR0928_02430.
Step 7: D-Fructose 6-phosphate + D-Glyceraldehyde 3-phosphate <=> D-Erythrose 4-phosphate + D-Xylulose 5-phosphate (R01067, EC 2.2.1.1). Catalysed by transketolase: KPR0928_07065, KPR0928_07070, KPR0928_08205, KPR0928_08210, KPR0928_18905, KPR0928_21540.
Step 8: D-Erythrose 4-phosphate + Glycerone phosphate => Sedoheptulose 1,7-bisphosphate. Sedoheptulose 1,7-bisphosphate <=> Glycerone phosphate + D-Erythrose 4-phosphate (R01829, EC 4.1.2.13). Catalysed by fructose-bisphosphate aldolase, class II: KPR0928_00250, KPR0928_05370, KPR0928_21525; fructose-bisphosphate aldolase, class I: KPR0928_17655.
Step 9: From the product of step 7: D-Erythrose 4-phosphate + D-Fructose 6-phosphate => Sedoheptulose 7-phosphate + D-Glyceraldehyde 3-phosphate. Sedoheptulose 7-phosphate + D-Glyceraldehyde 3-phosphate <=> D-Erythrose 4-phosphate + D-Fructose 6-phosphate (R08575, EC 2.2.1.2). Catalysed by transaldolase: KPR0928_03665, KPR0928_18900.
Step 10: From the product of step 8: Sedoheptulose 1,7-bisphosphate => Sedoheptulose 7-phosphate. Reaction R01845. No gene is listed for this step.
Step 11: Sedoheptulose 7-phosphate + D-Glyceraldehyde 3-phosphate <=> D-Ribose 5-phosphate + D-Xylulose 5-phosphate (R01641, EC 2.2.1.1). Catalysed by transketolase: KPR0928_07065, KPR0928_07070, KPR0928_08205, KPR0928_08210, KPR0928_18905, KPR0928_21540.
Step 12: D-Ribose 5-phosphate <=> D-Ribulose 5-phosphate (R01056, EC 5.3.1.6). Catalysed by ribose 5-phosphate isomerase A: KPR0928_21500.
Step 13: From the product of step 11: D-Xylulose 5-phosphate => D-Ribulose 5-phosphate. D-Ribulose 5-phosphate <=> D-Xylulose 5-phosphate (R01529, EC 5.1.3.1). Catalysed by ribulose-phosphate 3-epimerase: KPR0928_23955.
Step 14: D-Ribulose 5-phosphate => D-Ribulose 1,5-bisphosphate. ATP + D-Ribulose 5-phosphate <=> ADP + D-Ribulose 1,5-bisphosphate (R01523, EC 2.7.1.19). Catalysed by phosphoribulokinase: KPR0928_23875.

Further reactions:
  Oxaloacetate => Phosphoenolpyruvate. ATP + Oxaloacetate <=> ADP + Phosphoenolpyruvate + CO2 (R00341, EC 4.1.1.49). Catalysed by phosphoenolpyruvate carboxykinase (ATP): KPR0928_16150, KPR0928_24035.
  (S)-Malate <=> Pyruvate + CO2. (S)-Malate + NADP+ <=> Pyruvate + CO2 + NADPH + H+ (R00216, EC 1.1.1.40). Catalysed by malate dehydrogenase (oxaloacetate-decarboxylating)(NADP+): KPR0928_18895.

Modules complete in this genome:
  CAM (Crassulacean acid metabolism), dark (M00168)
